bin1 (pavan-kumar-s/community_modelling): L-histidine degradation V
Organism: an organism or community that the file does not name
3 reactions and 2 genes.

reaction | equation | compartment | EC | gene rule | PMID
rxn00493_c0: L-Phenylalanine:2-oxoglutarate aminotransferase | 2-Oxoglutarate + L-Phenylalanine <-> L-Glutamate + Phenylpyruvate | cytosol | 2.6.1.57 | NODE_12_219050_217863 or NODE_7_51572_52762 | -
rxn00499_c0: (S)-Lactate:NAD+ oxidoreductase | NAD + L-Lactate <-> H+ + Pyruvate + NADH | cytosol | 1.1.1.27 | - | -
rxn02228_c0: 3-Mercaptolactate:NAD+ oxidoreductase | NAD + 3-Mercaptolactate <-> H+ + NADH + Mercaptopyruvate | cytosol | 1.1.1.27 | - | -